# Thiamine metabolism - Bacillus sp. Pc3
KEGG pathway bacp00730
Organism: Bacillus sp. Pc3 (Prokaryotes > Bacteria > Bacilli > Bacillus)
Derived from the reference map by orthology, which does not show that the pathway is active here.
Only part of this genome's gene assignments is listed here.
Class: Metabolism > Metabolism of cofactors and vitamins

Thiamine salvage pathway, HMP/HET => TMP (module M00899, complete in this genome):
1. 5-(2-Hydroxyethyl)-4-methylthiazole => 4-Methyl-5-(2-phosphooxyethyl)thiazole. ATP + 5-(2-Hydroxyethyl)-4-methylthiazole <=> ADP + 4-Methyl-5-(2-phosphooxyethyl)thiazole (R04448, EC 2.7.1.50). Catalysed by hydroxyethylthiazole kinase: SB24_10965.
2. New starting compound: 4-Amino-5-hydroxymethyl-2-methylpyrimidine => 4-Amino-2-methyl-5-(phosphooxymethyl)pyrimidine. Reaction R03471.
3. 4-Amino-2-methyl-5-(phosphooxymethyl)pyrimidine => 4-Amino-5-hydroxymethyl-2-methylpyrimidine diphosphate. Reaction R04509.
4. 4-Amino-5-hydroxymethyl-2-methylpyrimidine diphosphate + 4-Methyl-5-(2-phosphooxyethyl)thiazole => Thiamin monophosphate. 4-Amino-5-hydroxymethyl-2-methylpyrimidine diphosphate + 4-Methyl-5-(2-phosphooxyethyl)thiazole <=> Diphosphate + Thiamin monophosphate (R03223, EC 2.5.1.3). Catalysed by thiamine-phosphate pyrophosphorylase: thiE (SB24_10970).

Thiamine biosynthesis, prokaryotes, AIR (+ DXP/glycine) => TMP/TPP (module M00895, partly present):
1. Sulfur-carrier protein => Adenylyl-[sulfur-carrier protein]. Sulfur-carrier protein + ATP <=> Adenylyl-[sulfur-carrier protein] + Diphosphate (R07459, EC 2.7.7.73). Catalysed by sulfur carrier protein ThiS adenylyltransferase: SB24_04015.
2. Adenylyl-[sulfur-carrier protein] => Thiocarboxy-[sulfur-carrier protein]. [Enzyme]-S-sulfanylcysteine + Adenylyl-[sulfur-carrier protein] + Reduced acceptor <=> AMP + Thiocarboxy-[sulfur-carrier protein] + [Enzyme]-cysteine + Acceptor (R07461, EC 2.8.1.4). Catalysed by tRNA uracil 4-sulfurtransferase: SB24_15410.
3. New starting compound: Glycine => Iminoglycine. Glycine + Oxygen <=> Iminoglycine + Hydrogen peroxide (R07463, EC 1.4.3.19). Catalysed by glycine oxidase: SB24_04030.
4. 1-Deoxy-D-xylulose 5-phosphate + Iminoglycine + Thiocarboxy-[sulfur-carrier protein] => 2-[(2R,5Z)-2-Carboxy-4-methylthiazol-5(2H)-ylidene]ethyl phosphate. 1-Deoxy-D-xylulose 5-phosphate + Iminoglycine + Thiocarboxy-[sulfur-carrier protein] <=> 2-[(2R,5Z)-2-Carboxy-4-methylthiazol-5(2H)-ylidene]ethyl phosphate + Sulfur-carrier protein + 2 H2O (R10247, EC 2.8.1.10). Catalysed by thiazole synthase: SB24_04020.
5. 2-[(2R,5Z)-2-Carboxy-4-methylthiazol-5(2H)-ylidene]ethyl phosphate <=> 2-(2-Carboxy-4-methylthiazol-5-yl)ethyl phosphate (R09977, EC 5.3.99.10). Catalysed by thiazole tautomerase (transcriptional regulator TenI): SB24_04035.
6. New starting compound: Aminoimidazole ribotide => 4-Amino-2-methyl-5-(phosphooxymethyl)pyrimidine. Aminoimidazole ribotide + S-Adenosyl-L-methionine <=> 4-Amino-2-methyl-5-(phosphooxymethyl)pyrimidine + 5'-Deoxyadenosine + L-Methionine + Formate + CO (R03472, EC 4.1.99.17). Catalysed by phosphomethylpyrimidine synthase: SB24_05385.
7. 4-Amino-2-methyl-5-(phosphooxymethyl)pyrimidine => 4-Amino-5-hydroxymethyl-2-methylpyrimidine diphosphate. Reaction R04509.
8. 4-Amino-5-hydroxymethyl-2-methylpyrimidine diphosphate + 2-(2-Carboxy-4-methylthiazol-5-yl)ethyl phosphate => Thiamin monophosphate. 4-Amino-5-hydroxymethyl-2-methylpyrimidine diphosphate + 2-(2-Carboxy-4-methylthiazol-5-yl)ethyl phosphate <=> Thiamin monophosphate + Diphosphate + CO2 (R10712, EC 2.5.1.3). Catalysed by thiamine-phosphate pyrophosphorylase: thiE.
9. Thiamin monophosphate => Thiamin diphosphate. ATP + Thiamin monophosphate <=> ADP + Thiamin diphosphate (R00617, EC 2.7.4.16). Catalysed by thiamine-monophosphate kinase: SB24_06690.

Further reactions:
Thiamin monophosphate => Thiamine. Thiamin monophosphate + H2O <=> Thiamine + Orthophosphate (R02135, EC 3.1.3.1, 3.1.3.100). Catalysed by alkaline phosphatase: SB24_05045; ribosome biogenesis GTPase / thiamine phosphate phosphatase: SB24_01900.
Thiamine => Thiamin diphosphate. ATP + Thiamine <=> AMP + Thiamin diphosphate (R00619, EC 2.7.6.2). Catalysed by thiamine pyrophosphokinase: SB24_01890.
Thiamin diphosphate => Thiamin monophosphate. Thiamin diphosphate + H2O <=> Thiamin monophosphate + Orthophosphate (R00615, EC 3.6.1.-). Catalysed by ribosome biogenesis GTPase / thiamine phosphate phosphatase: SB24_01900.
Thiamin diphosphate => Thiamin triphosphate. Thiamin diphosphate + ADP <=> Thiamin triphosphate + AMP (R11319, EC 2.7.4.3). Catalysed by adenylate kinase: SB24_08935.
Thiamine => 4-Amino-5-hydroxymethyl-2-methylpyrimidine + 5-(2-Hydroxyethyl)-4-methylthiazole. Thiamine + H2O <=> 4-Amino-5-hydroxymethyl-2-methylpyrimidine + 5-(2-Hydroxyethyl)-4-methylthiazole + H+ (R02133, EC 3.5.99.2). Catalysed by thiaminase (transcriptional activator TenA): SB24_04040.
N-Formyl-4-amino-5-aminomethyl-2-methylpyrimidine => 4-Amino-5-aminomethyl-2-methylpyrimidine. N-Formyl-4-amino-5-aminomethyl-2-methylpyrimidine + H2O <=> 4-Amino-5-aminomethyl-2-methylpyrimidine + Formate (R11313, EC 3.5.1.-). Catalysed by formylaminopyrimidine deformylase: SB24_02115.
4-Amino-5-aminomethyl-2-methylpyrimidine => 4-Amino-5-hydroxymethyl-2-methylpyrimidine. 4-Amino-5-aminomethyl-2-methylpyrimidine + H2O <=> 4-Amino-5-hydroxymethyl-2-methylpyrimidine + Ammonia (R09993, EC 3.5.99.2). Catalysed by thiaminase (transcriptional activator TenA): SB24_04040.
D-Glyceraldehyde 3-phosphate + Pyruvate => 1-Deoxy-D-xylulose 5-phosphate. Pyruvate + D-Glyceraldehyde 3-phosphate <=> 1-Deoxy-D-xylulose 5-phosphate + CO2 (R05636, EC 2.2.1.7). Catalysed by 1-deoxy-D-xylulose-5-phosphate synthase: SB24_17420.

Modules complete in this genome:
Thiamine salvage pathway, HMP/HET => TMP (M00899)
